# Biosynthesis of secondary metabolites - Python bivittatus (Burmese python) (part 1 of 3)
KEGG pathway pbi01110
Organism: Python bivittatus (Burmese python) (Eukaryotes > Animals > Reptiles > Squamata)
Genes are placed on KEGG's reference pathway by orthology. The organism may not use every step.
Class: Pathway map

Heme biosynthesis, animals and fungi, glycine => heme (module M00868, complete in this genome):
1) Glycine <=> 5-Aminolevulinate. Succinyl-CoA + Glycine <=> 5-Aminolevulinate + CoA + CO2 (R00830, EC 2.3.1.37). Catalysed by 5-aminolevulinate synthase: ALAS2 (103059716), ALAS1 (103063603).
2) 5-Aminolevulinate <=> Porphobilinogen. 2 5-Aminolevulinate <=> Porphobilinogen + 2 H2O (R00036, EC 4.2.1.24). Catalysed by porphobilinogen synthase: 103050104.
3) Porphobilinogen <=> Hydroxymethylbilane. 4 Porphobilinogen + H2O <=> Hydroxymethylbilane + 4 Ammonia (R00084, EC 2.5.1.61). Catalysed by hydroxymethylbilane synthase: HMBS (103060414).
4) Hydroxymethylbilane <=> Uroporphyrinogen III. Hydroxymethylbilane <=> Uroporphyrinogen III + H2O (R03165, EC 4.2.1.75). Catalysed by uroporphyrinogen-III synthase: UROS (103064774).
5) Uroporphyrinogen III <=> Coproporphyrinogen III. Uroporphyrinogen III <=> Coproporphyrinogen III + 4 CO2 (R03197, EC 4.1.1.37). Catalysed by uroporphyrinogen decarboxylase: UROD (103063771).
6) Coproporphyrinogen III <=> Protoporphyrinogen IX. Coproporphyrinogen III + Oxygen <=> Protoporphyrinogen IX + 2 CO2 + 2 H2O (R03220, EC 1.3.3.3). Catalysed by coproporphyrinogen III oxidase: CPOX (103050922).
7) Protoporphyrinogen IX <=> Protoporphyrin. Protoporphyrinogen IX + 3 Oxygen <=> Protoporphyrin + 3 Hydrogen peroxide (R03222, EC 1.3.3.4). Catalysed by protoporphyrinogen/coproporphyrinogen III oxidase: PPOX (103063413).
8) Protoporphyrin <=> Heme. Protoporphyrin + Fe2+ <=> Heme + 2 H+ (R00310, EC 4.98.1.1). Catalysed by protoporphyrin/coproporphyrin ferrochelatase: FECH (103066262).

C5 isoprenoid biosynthesis, mevalonate pathway (module M00095, complete in this genome):
1) Acetyl-CoA <=> Acetoacetyl-CoA. 2 Acetyl-CoA <=> CoA + Acetoacetyl-CoA (R00238, EC 2.3.1.16, 2.3.1.9). Catalysed by acetyl-CoA C-acetyltransferase: ACAT2 (103056099), ACAT1 (103067641); acetyl-CoA acyltransferase 2: ACAA2 (103049409); acetyl-CoA acyltransferase: HADHB (103052587); acetyl-CoA acyltransferase 1: ACAA1 (103056268).
2) Acetoacetyl-CoA + Acetyl-CoA <=> (S)-3-Hydroxy-3-methylglutaryl-CoA. (S)-3-Hydroxy-3-methylglutaryl-CoA + CoA <=> Acetyl-CoA + H2O + Acetoacetyl-CoA (R01978, EC 2.3.3.10). Catalysed by hydroxymethylglutaryl-CoA synthase: HMGCS2 (103052046), HMGCS1 (103057279).
3) (S)-3-Hydroxy-3-methylglutaryl-CoA <=> (R)-Mevalonate. (R)-Mevalonate + CoA + 2 NADP+ <=> (S)-3-Hydroxy-3-methylglutaryl-CoA + 2 NADPH + 2 H+ (R02082, EC 1.1.1.34). Catalysed by hydroxymethylglutaryl-CoA reductase (NADPH): HMGCR (103059006).
4) (R)-Mevalonate <=> (R)-5-Phosphomevalonate. ATP + (R)-Mevalonate <=> ADP + (R)-5-Phosphomevalonate (R02245, EC 2.7.1.36). Catalysed by mevalonate kinase: MVK (103058488).
5) (R)-5-Phosphomevalonate <=> (R)-5-Diphosphomevalonate. ATP + (R)-5-Phosphomevalonate <=> ADP + (R)-5-Diphosphomevalonate (R03245, EC 2.7.4.2). Catalysed by phosphomevalonate kinase: PMVK (103061857).
6) (R)-5-Diphosphomevalonate <=> Isopentenyl diphosphate. ATP + (R)-5-Diphosphomevalonate <=> ADP + Orthophosphate + Isopentenyl diphosphate + CO2 (R01121, EC 4.1.1.33). Catalysed by diphosphomevalonate decarboxylase: MVD (103052529).
7) Isopentenyl diphosphate <=> Dimethylallyl diphosphate (R01123, EC 5.3.3.2). Catalysed by isopentenyl-diphosphate Delta-isomerase: IDI1 (103058764).

C10-C20 isoprenoid biosynthesis, non-plant eukaryotes (module M00367, complete in this genome):
1) Dimethylallyl diphosphate + Isopentenyl diphosphate <=> Geranyl diphosphate. Dimethylallyl diphosphate + Isopentenyl diphosphate <=> Diphosphate + Geranyl diphosphate (R01658, EC 2.5.1.1). Catalysed by farnesyl diphosphate synthase: FDPS (103060467); geranylgeranyl diphosphate synthase, type III: GGPS1 (103064915).
2) Geranyl diphosphate + Isopentenyl diphosphate <=> trans,trans-Farnesyl diphosphate. Geranyl diphosphate + Isopentenyl diphosphate <=> Diphosphate + trans,trans-Farnesyl diphosphate (R02003, EC 2.5.1.10). Catalysed by farnesyl diphosphate synthase: FDPS; geranylgeranyl diphosphate synthase, type III: GGPS1.
3) trans,trans-Farnesyl diphosphate + Isopentenyl diphosphate <=> Geranylgeranyl diphosphate. trans,trans-Farnesyl diphosphate + Isopentenyl diphosphate <=> Diphosphate + Geranylgeranyl diphosphate (R02061, EC 2.5.1.29). Catalysed by geranylgeranyl diphosphate synthase, type III: GGPS1.

Ergocalciferol biosynthesis, FPP => ergosterol/ergocalciferol (module M00102, partly present):
1) trans,trans-Farnesyl diphosphate <=> Presqualene diphosphate. 2 trans,trans-Farnesyl diphosphate <=> Diphosphate + Presqualene diphosphate (R00702, EC 2.5.1.21). Catalysed by farnesyl-diphosphate farnesyltransferase: FDFT1 (103051265).
2) Presqualene diphosphate <=> Squalene. Presqualene diphosphate + NADPH + H+ <=> Diphosphate + Squalene + NADP+ (R02872, EC 2.5.1.21). Catalysed by farnesyl-diphosphate farnesyltransferase: FDFT1.
3) Squalene <=> (S)-2,3-Epoxysqualene. Squalene + Oxygen + [Reduced NADPH---hemoprotein reductase] <=> (S)-2,3-Epoxysqualene + [Oxidized NADPH---hemoprotein reductase] + H2O (R02874, EC 1.14.14.17). Catalysed by squalene monooxygenase: SQLE (103062700).
4) (S)-2,3-Epoxysqualene <=> Lanosterol. Reaction R03199. No gene is listed for this step.
5) Lanosterol <=> 4,4-Dimethyl-5alpha-cholesta-8,14,24-trien-3beta-ol. Lanosterol + 3 [Reduced NADPH---hemoprotein reductase] + 3 Oxygen <=> 4,4-Dimethyl-5alpha-cholesta-8,14,24-trien-3beta-ol + Formate + 3 [Oxidized NADPH---hemoprotein reductase] + 4 H2O (R05640, EC 1.14.14.154). Catalysed by sterol 14alpha-demethylase: CYP51A1 (103065003).
6) 4,4-Dimethyl-5alpha-cholesta-8,14,24-trien-3beta-ol <=> 14-Demethyllanosterol. 14-Demethyllanosterol + NADP+ <=> 4,4-Dimethyl-5alpha-cholesta-8,14,24-trien-3beta-ol + NADPH + H+ (R05639, EC 1.3.1.70). Catalysed by Delta14-sterol reductase: TM7SF2 (103064553); Delta14-sterol reductase (lamin-B receptor): LBR (103062155).
7) 14-Demethyllanosterol <=> 4alpha-Methylzymosterol-4-carboxylate. 14-Demethyllanosterol + 6 Ferrocytochrome b5 + 3 Oxygen + 6 H+ <=> 4alpha-Methylzymosterol-4-carboxylate + 6 Ferricytochrome b5 + 4 H2O (R07509, EC 1.14.18.9). Catalysed by methylsterol monooxygenase: 103053887.
8) 4alpha-Methylzymosterol-4-carboxylate <=> 3-Keto-4-methylzymosterol. 4alpha-Methylzymosterol-4-carboxylate + NADP+ <=> 3-Keto-4-methylzymosterol + NADPH + H+ + CO2 (R07494, EC 1.1.1.170). Catalysed by sterol-4alpha-carboxylate 3-dehydrogenase (decarboxylating): NSDHL (103061373).
9) 3-Keto-4-methylzymosterol <=> 4alpha-Methylzymosterol. 3-Keto-4-methylzymosterol + NADPH + H+ <=> 4alpha-Methylzymosterol + NADP+ (R07495, EC 1.1.1.270). Catalysed by 17beta-estradiol 17-dehydrogenase / 3beta-hydroxysteroid 3-dehydrogenase: HSD17B7 (103063132).
10) 4alpha-Methylzymosterol <=> 4alpha-Carboxy-5alpha-cholesta-8,24-dien-3beta-ol. 4alpha-Methylzymosterol + 6 Ferrocytochrome b5 + 3 Oxygen + 6 H+ <=> 4alpha-Carboxy-5alpha-cholesta-8,24-dien-3beta-ol + 6 Ferricytochrome b5 + 4 H2O (R12403, EC 1.14.18.9). Catalysed by methylsterol monooxygenase: 103053887.
11) 4alpha-Carboxy-5alpha-cholesta-8,24-dien-3beta-ol <=> Zymosterone. 4alpha-Carboxy-5alpha-cholesta-8,24-dien-3beta-ol + NADP+ <=> Zymosterone + NADPH + H+ + CO2 (R12404, EC 1.1.1.170). Catalysed by sterol-4alpha-carboxylate 3-dehydrogenase (decarboxylating): NSDHL.
12) Zymosterone <=> Zymosterol. Zymosterone + NADPH + H+ <=> Zymosterol + NADP+ (R12405, EC 1.1.1.270). Catalysed by 17beta-estradiol 17-dehydrogenase / 3beta-hydroxysteroid 3-dehydrogenase: HSD17B7.
13) Zymosterol <=> Fecosterol. Reaction R04427. No gene is listed for this step.
14) Fecosterol => Episterol. Reaction R07497. No gene is listed for this step.
15) Episterol <=> 5-Dehydroepisterol. Episterol + 2 Ferrocytochrome b5 + Oxygen + 2 H+ <=> 5-Dehydroepisterol + 2 Ferricytochrome b5 + 2 H2O (R07491, EC 1.14.19.20). Catalysed by Delta7-sterol 5-desaturase: SC5D (103051481).
16) 5-Dehydroepisterol <=> Ergosta-5,7,22,24(28)-tetraen-3beta-ol. Reaction R07506. No gene is listed for this step.
17) Ergosta-5,7,22,24(28)-tetraen-3beta-ol <=> Ergosterol. Reaction R05641. No gene is listed for this step.
18) Ergosterol => Vitamin D2. Ergosterol + hn <=> Vitamin D2 (R03677). Non-enzymatic.

Photorespiration (module M00532, partly present):
1) D-Ribulose 1,5-bisphosphate <=> 2-Phosphoglycolate + 3-Phospho-D-glycerate. Reaction R03140. No gene is listed for this step.
2) 2-Phosphoglycolate <=> Glycolate. Reaction R01334. No gene is listed for this step.
3) Glycolate + Oxygen <=> Glyoxylate + Hydrogen peroxide (R00475, EC 1.1.3.15). Catalysed by (S)-2-hydroxy-acid oxidase: HAO1 (103064102), HAO2 (103067196).
4) Hydrogen peroxide <=> Oxygen. 2 Hydrogen peroxide <=> Oxygen + 2 H2O (R00009, EC 1.11.1.6). Catalysed by catalase: CAT (103057225).
5) From the product of step 3: Glyoxylate + L-Glutamate <=> 2-Oxoglutarate + Glycine. Glycine + 2-Oxoglutarate <=> Glyoxylate + L-Glutamate (R00372, EC 2.6.1.44). Catalysed by alanine-glyoxylate transaminase / (R)-3-amino-2-methylpropionate-pyruvate transaminase: AGXT2 (103060614); alanine-glyoxylate transaminase / serine-glyoxylate transaminase / serine-pyruvate transaminase: AGXT (103062103).
Alternative to step 5: Glyoxylate => Glycine. L-Alanine + Glyoxylate <=> Pyruvate + Glycine (R00369, EC 2.6.1.44). Catalysed by alanine-glyoxylate transaminase / (R)-3-amino-2-methylpropionate-pyruvate transaminase: AGXT2; alanine-glyoxylate transaminase / serine-glyoxylate transaminase / serine-pyruvate transaminase: AGXT.
6) Glycine <=> L-Serine. 5,10-Methylenetetrahydrofolate + Glycine + H2O <=> Tetrahydrofolate + L-Serine (R00945, EC 2.1.2.1). Catalysed by glycine hydroxymethyltransferase: SHMT2 (103058134), SHMT1 (103060209).
7) L-Serine + Glyoxylate <=> Hydroxypyruvate + Glycine (R00588, EC 2.6.1.45). Catalysed by alanine-glyoxylate transaminase / serine-glyoxylate transaminase / serine-pyruvate transaminase: AGXT.
8) Hydroxypyruvate <=> D-Glycerate. D-Glycerate + NAD+ <=> Hydroxypyruvate + NADH + H+ (R01388, EC 1.1.1.81). Catalysed by glyoxylate/hydroxypyruvate reductase: GRHPR (103059051). Alternatively: D-Glycerate + NADP+ <=> Hydroxypyruvate + NADPH + H+ (R01392, EC 1.1.1.79, 1.1.1.81). Catalysed by glyoxylate/hydroxypyruvate reductase: GRHPR.
9) D-Glycerate <=> 3-Phospho-D-glycerate. Reaction R01514. No gene is listed for this step.
10) From the product of step 7: Glycine <=> Ammonia. Glycine + Tetrahydrofolate + NAD+ <=> 5,10-Methylenetetrahydrofolate + Ammonia + CO2 + NADH + H+ (R01221, EC 1.4.1.27). Catalysed by glycine cleavage system P protein (glycine dehydrogenase): GLDC (103064394); dihydrolipoyl dehydrogenase: DLD (103060849); glycine cleavage system T protein (aminomethyltransferase): AMT (103064522); glycine cleavage system H protein: GCSH (103057018).

Ornithine-ammonia cycle (module M00978, partly present):
1) Ammonia <=> L-Glutamine. ATP + L-Glutamate + Ammonia <=> ADP + Orthophosphate + L-Glutamine (R00253, EC 6.3.1.2). Catalysed by glutamine synthetase: GLUL (103052634), 103058433.
2) L-Glutamine <=> Carbamoyl phosphate. 2 ATP + L-Glutamine + HCO3- + H2O <=> 2 ADP + Orthophosphate + L-Glutamate + Carbamoyl phosphate (R00575, EC 6.3.5.5). Catalysed by carbamoyl-phosphate synthase / aspartate carbamoyltransferase / dihydroorotase: CAD (103060670).
3) Carbamoyl phosphate <=> L-Citrulline. Carbamoyl phosphate + L-Ornithine <=> Orthophosphate + L-Citrulline (R01398, EC 2.1.3.3). Catalysed by ornithine carbamoyltransferase: OTC (103053385).
4) L-Citrulline <=> N-(L-Arginino)succinate. ATP + L-Citrulline + L-Aspartate <=> AMP + Diphosphate + N-(L-Arginino)succinate (R01954, EC 6.3.4.5). Catalysed by argininosuccinate synthase: ASS1 (103058545).
5) N-(L-Arginino)succinate <=> L-Arginine. N-(L-Arginino)succinate <=> Fumarate + L-Arginine (R01086, EC 4.3.2.1). Catalysed by argininosuccinate lyase: ASL (103063656).
6) L-Arginine <=> CO2 + Ammonia. Reaction R13308. No gene is listed for this step.

Glyoxylate cycle (module M00012, partly present):
1) Acetyl-CoA + Oxaloacetate <=> Citrate. Citrate + CoA <=> Acetyl-CoA + H2O + Oxaloacetate (R00351, EC 2.3.3.1). Catalysed by citrate synthase: CS (103064922).
2) Citrate <=> cis-Aconitate. Citrate <=> cis-Aconitate + H2O (R01325, EC 4.2.1.3). Catalysed by aconitate hydratase: ACO1 (103055484), ACO2 (103062536).
3) cis-Aconitate <=> Isocitrate. Isocitrate <=> cis-Aconitate + H2O (R01900, EC 4.2.1.3). Catalysed by aconitate hydratase: ACO1, ACO2.
4) Isocitrate <=> Glyoxylate. Reaction R00479. No gene is listed for this step.
5) Acetyl-CoA + Glyoxylate => (S)-Malate. Reaction R00472 or R00473 then R10612. No gene is listed for this step.
6) (S)-Malate <=> Oxaloacetate. (S)-Malate + NAD+ <=> Oxaloacetate + NADH + H+ (R00342, EC 1.1.1.37). Catalysed by malate dehydrogenase: MDH1 (103058397); malate dehydrogenase: MDH2 (103048702).

Further reactions:
Obtusifoliol <=> 4alpha-Methyl-5alpha-ergosta-8,14,24(28)-trien-3beta-ol. Obtusifoliol + 3 [Reduced NADPH---hemoprotein reductase] + 3 Oxygen <=> 4alpha-Methyl-5alpha-ergosta-8,14,24(28)-trien-3beta-ol + Formate + 3 [Oxidized NADPH---hemoprotein reductase] + 4 H2O (R05731, EC 1.14.14.154). Catalysed by sterol 14alpha-demethylase: CYP51A1.
4alpha-Methyl-5alpha-ergosta-8,14,24(28)-trien-3beta-ol <=> 4alpha-Methylfecosterol. 4alpha-Methyl-5alpha-ergosta-8,14,24(28)-trien-3beta-ol + NADPH + H+ <=> 4alpha-Methylfecosterol + NADP+ (R07483, EC 1.3.1.70). Catalysed by Delta14-sterol reductase: TM7SF2.
4alpha-Methylfecosterol <=> 24-Methylenelophenol (R07484, EC 5.3.3.5). Catalysed by cholestenol Delta-isomerase: EBP (103051122).
Delta7-Avenasterol <=> 5-Dehydroavenasterol. Delta7-Avenasterol + 2 Ferrocytochrome b5 + Oxygen + 2 H+ <=> 5-Dehydroavenasterol + 2 Ferricytochrome b5 + 2 H2O (R07486, EC 1.14.19.20). Catalysed by Delta7-sterol 5-desaturase: SC5D.
5-Dehydroavenasterol <=> Isofucosterol (R07487, EC 1.3.1.21). Catalysed by 7-dehydrocholesterol reductase: DHCR7 (103061207).
Isofucosterol <=> beta-Sitosterol. Isofucosterol + NADPH + H+ <=> beta-Sitosterol + NADP+ (R07488, EC 1.3.1.-). Catalysed by Delta24-sterol reductase: DHCR24 (103056795).
5-Dehydroepisterol <=> 24-Methylenecholesterol (R07492, EC 1.3.1.21). Catalysed by 7-dehydrocholesterol reductase: DHCR7.
24-Methylenecholesterol <=> Campesterol. 24-Methylenecholesterol + NADPH + H+ <=> Campesterol + NADP+ (R07493, EC 1.3.1.-). Catalysed by Delta24-sterol reductase: DHCR24.
OPC8-CoA <=> trans-2-Enoyl-OPC8-CoA. OPC8-CoA + FAD <=> trans-2-Enoyl-OPC8-CoA + FADH2 (R07888, EC 1.3.3.6). Catalysed by acyl-CoA oxidase: ACOX1 (103048183), ACOX3 (103053067).
3-Oxo-OPC8-CoA <=> OPC6-CoA. OPC6-CoA + Acetyl-CoA <=> CoA + 3-Oxo-OPC8-CoA (R07891, EC 2.3.1.16). Catalysed by acetyl-CoA acyltransferase 1: ACAA1.
OPC6-CoA <=> trans-2-Enoyl-OPC6-CoA. OPC6-CoA + FAD <=> trans-2-Enoyl-OPC6-CoA + FADH2 (R07892, EC 1.3.3.6). Catalysed by acyl-CoA oxidase: ACOX1, ACOX3.
3-Oxo-OPC6-CoA <=> OPC4-CoA. OPC4-CoA + Acetyl-CoA <=> CoA + 3-Oxo-OPC6-CoA (R07895, EC 2.3.1.16). Catalysed by acetyl-CoA acyltransferase 1: ACAA1.
OPC4-CoA <=> trans-2-Enoyl-OPC4-CoA. OPC4-CoA + FAD <=> trans-2-Enoyl-OPC4-CoA + FADH2 (R07896, EC 1.3.3.6). Catalysed by acyl-CoA oxidase: ACOX1, ACOX3.
3-Oxo-OPC4-CoA <=> (+)-7-Isojasmonic acid CoA. (+)-7-Isojasmonic acid CoA + Acetyl-CoA <=> CoA + 3-Oxo-OPC4-CoA (R07899, EC 2.3.1.16). Catalysed by acetyl-CoA acyltransferase 1: ACAA1.
Isopentenyl phosphate <=> Isopentenyl diphosphate. ATP + Isopentenyl phosphate <=> ADP + Isopentenyl diphosphate (R10093, EC 2.7.4.26). Catalysed by isopentenyl phosphate kinase: 103049702.
3-Methyl-2-oxobutanoic acid <=> L-Valine. L-Valine + 2-Oxoglutarate <=> 3-Methyl-2-oxobutanoic acid + L-Glutamate (R01214, EC 2.6.1.42). Catalysed by branched-chain amino acid aminotransferase: BCAT2 (103063619), BCAT1 (103064150).
(S)-3-Methyl-2-oxopentanoic acid <=> L-Isoleucine. L-Isoleucine + 2-Oxoglutarate <=> (S)-3-Methyl-2-oxopentanoic acid + L-Glutamate (R02199, EC 2.6.1.42). Catalysed by branched-chain amino acid aminotransferase: BCAT2, BCAT1.
L-Glutamate <=> L-Glutamyl-tRNA(Glu). tRNA(Glu) + L-Glutamate + ATP <=> L-Glutamyl-tRNA(Glu) + Diphosphate + AMP (R05578, EC 6.1.1.17). Catalysed by glutamyl-tRNA synthetase: EARS2 (103059434); bifunctional glutamyl/prolyl-tRNA synthetase: EPRS1 (103056731).
Riboflavin <=> FMN. ATP + Riboflavin <=> ADP + FMN (R00549, EC 2.7.1.26). Catalysed by riboflavin kinase: RFK (103067809).
FMN <=> FAD. ATP + FMN <=> Diphosphate + FAD (R00161, EC 2.7.7.2). Catalysed by FAD synthetase: FLAD1 (103059202).
4-Hydroxybenzoate + all-trans-Polyprenyl diphosphate <=> 4-Hydroxy-3-polyprenylbenzoate. all-trans-Polyprenyl diphosphate + 4-Hydroxybenzoate <=> 4-Hydroxy-3-polyprenylbenzoate + Diphosphate (R05000, EC 2.5.1.39). Catalysed by 4-hydroxybenzoate polyprenyltransferase: COQ2 (103051851).
2-Methoxy-6-all-trans-polyprenyl-1,4-benzoquinol <=> 5-Methoxy-2-methyl-3-(all-trans-polyprenyl)benzene-1,4-diol. S-Adenosyl-L-methionine + 2-Methoxy-6-all-trans-polyprenyl-1,4-benzoquinol <=> S-Adenosyl-L-homocysteine + 5-Methoxy-2-methyl-3-(all-trans-polyprenyl)benzene-1,4-diol (R09737, EC 2.1.1.201). Catalysed by 2-methoxy-6-polyprenyl-1,4-benzoquinol methylase: 103063681.
5-Methoxy-2-methyl-3-(all-trans-polyprenyl)benzene-1,4-diol <=> 3-Demethylubiquinol. 5-Methoxy-2-methyl-3-(all-trans-polyprenyl)benzene-1,4-diol + Reduced acceptor + Oxygen <=> 3-Demethylubiquinol + Acceptor + H2O (R12067, EC 1.14.99.60). Catalysed by 3-demethoxyubiquinol 3-hydroxylase: COQ7 (103061387).
D-Fructose 6-phosphate <=> D-Mannose 6-phosphate. D-Mannose 6-phosphate <=> D-Fructose 6-phosphate (R00772, EC 5.3.1.8). Catalysed by mannose-6-phosphate isomerase: MPI (103063604).
D-Mannose 6-phosphate <=> D-Mannose 1-phosphate (R01818, EC 5.4.2.8). Catalysed by phosphomannomutase: PMM2 (103049259), PMM1 (103063015).
D-Mannose 1-phosphate <=> GDP-mannose. GTP + D-Mannose 1-phosphate <=> Diphosphate + GDP-mannose (R00885, EC 2.7.7.13). Catalysed by mannose-1-phosphate guanylyltransferase: GMPPA (103048967), GMPPB (103064998).
L-Galactose <=> L-Galactono-1,4-lactone. L-Galactose + NAD+ <=> L-Galactono-1,4-lactone + NADH + H+ (R07675, EC 1.1.1.122). Catalysed by D-threo-aldose 1-dehydrogenase: HSD17B14 (103058978).
L-Methionine <=> S-Adenosyl-L-methionine. Orthophosphate + Diphosphate + S-Adenosyl-L-methionine <=> ATP + L-Methionine + H2O (R00177, EC 2.5.1.6). Catalysed by S-adenosylmethionine synthetase: MAT2A (103051267), MAT2B (103055471), MAT1A (103058760).
L-Tryptophan <=> Tryptamine. L-Tryptophan <=> Tryptamine + CO2 (R00685, EC 4.1.1.105, 4.1.1.28). Catalysed by aromatic-L-amino-acid/L-tryptophan decarboxylase: DDC (103055744).
L-Aspartate <=> beta-Alanine. L-Aspartate <=> beta-Alanine + CO2 (R00489, EC 4.1.1.11, 4.1.1.15). Catalysed by glutamate decarboxylase: GAD1 (103049112), 103053958, GAD2 (103063935); sulfinoalanine decarboxylase / aspartate 1-decarboxylase: GADL1 (103050663), CSAD (103066892).
dTDP-glucose <=> dTDP-4-oxo-6-deoxy-D-glucose. dTDP-glucose <=> dTDP-4-oxo-6-deoxy-D-glucose + H2O (R06513, EC 4.2.1.46). Catalysed by dTDP-glucose 4,6-dehydratase: TGDS (103066161).
Phenylpyruvate <=> L-Phenylalanine. L-Phenylalanine + 2-Oxoglutarate <=> Phenylpyruvate + L-Glutamate (R00694, EC 2.6.1.1, 2.6.1.5). Catalysed by tyrosine aminotransferase: TAT (103062948); aspartate aminotransferase, cytoplasmic: GOT1 (103056766), GOT1L1 (103063653); aspartate aminotransferase, mitochondrial: GOT2 (103065920).
24-Methylenecholesterol <=> 24-epi-Campesterol. 24-Methylenecholesterol + NADPH + H+ <=> 24-epi-Campesterol + NADP+ (R11096, EC 1.3.1.-). Catalysed by Delta24-sterol reductase: DHCR24.
trans,trans-Farnesyl diphosphate <=> ditrans,polycis-Polyprenyl diphosphate. trans,trans-Farnesyl diphosphate + n Isopentenyl diphosphate <=> ditrans,polycis-Polyprenyl diphosphate + n Diphosphate (R05556, EC 2.5.1.87). Catalysed by ditrans,polycis-polyprenyl diphosphate synthase: DHDDS (103067643); dehydrodolichyl diphosphate syntase complex subunit NUS1: NUS1 (103054739).
trans,trans-Farnesyl diphosphate <=> all-trans-Decaprenyl diphosphate. trans,trans-Farnesyl diphosphate + 7 Isopentenyl diphosphate <=> all-trans-Decaprenyl diphosphate + 7 Diphosphate (R09249, EC 2.5.1.91). Catalysed by decaprenyl-diphosphate synthase subunit 1: PDSS1 (103059383); decaprenyl-diphosphate synthase subunit 2: PDSS2 (103065794).
trans,trans-Farnesyl diphosphate <=> S-Farnesyl protein. trans,trans-Farnesyl diphosphate + Protein-cysteine <=> S-Farnesyl protein + Diphosphate (R09844, EC 2.5.1.58). Catalysed by protein farnesyltransferase subunit beta: FNTB (103049019); protein farnesyltransferase/geranylgeranyltransferase type-1 subunit alpha: FNTA (103051193).
S-Farnesyl protein <=> Protein C-terminal S-farnesyl-L-cysteine. S-Farnesyl protein + H2O <=> Protein C-terminal S-farnesyl-L-cysteine + Peptide (R09845, EC 3.4.24.84). Catalysed by STE24 endopeptidase: ZMPSTE24 (103067619); intramembrane prenyl-peptidase: RCE1 (103057848).
Protein C-terminal S-farnesyl-L-cysteine <=> Protein C-terminal S-farnesyl-L-cysteine methyl ester. S-Adenosyl-L-methionine + Protein C-terminal S-farnesyl-L-cysteine <=> S-Adenosyl-L-homocysteine + Protein C-terminal S-farnesyl-L-cysteine methyl ester (R04496, EC 2.1.1.100). Catalysed by protein-S-isoprenylcysteine O-methyltransferase: ICMT (103060255).
Farnesylcysteine <=> 2-trans,6-trans-Farnesal. Farnesylcysteine + Oxygen + H2O <=> 2-trans,6-trans-Farnesal + L-Cysteine + Hydrogen peroxide (R09562, EC 1.8.3.5, 1.8.3.6). Catalysed by prenylcysteine oxidase / farnesylcysteine lyase: PCYOX1 (103055758).
Lanosterol <=> 4,4-Dimethyl-5alpha-cholesta-8,14,24-trien-3beta-ol. Lanosterol + 6 Reduced ferredoxin + 6 H+ + 3 Oxygen <=> 4,4-Dimethyl-5alpha-cholesta-8,14,24-trien-3beta-ol + Formate + 6 Oxidized ferredoxin + 4 H2O (R12323, EC 1.14.15.36). Catalysed by sterol 14alpha-demethylase: CYP51A1.
Zymosterol <=> 5alpha-Cholest-8-en-3beta-ol. Zymosterol + NADPH + H+ <=> 5alpha-Cholest-8-en-3beta-ol + NADP+ (R07498, EC 1.3.1.72). Catalysed by Delta24-sterol reductase: DHCR24.
Acyl-carrier protein + Malonyl-CoA <=> Malonyl-[acyl-carrier protein]. Malonyl-CoA + Acyl-carrier protein <=> CoA + Malonyl-[acyl-carrier protein] (R01626, EC 2.3.1.39). Catalysed by [acyl-carrier-protein] S-malonyltransferase: MCAT (103049121).
Acetyl-CoA + Oxaloacetate <=> Citrate. ATP + Citrate + CoA <=> ADP + Orthophosphate + Acetyl-CoA + Oxaloacetate (R00352, EC 2.3.3.8). Catalysed by ATP citrate (pro-S)-lyase: ACLY (103067911).
Acetyl-CoA <=> Malonyl-CoA. ATP + Acetyl-CoA + HCO3- <=> ADP + Orthophosphate + Malonyl-CoA (R00742, EC 6.4.1.2). Catalysed by acetyl-CoA carboxylase / biotin carboxylase 2: ACACB (103057144).
Acetaldehyde <=> Acetate. Acetaldehyde + NAD+ + H2O <=> Acetate + NADH + H+ (R00710, EC 1.2.1.3). Catalysed by aldehyde dehydrogenase (NAD+): ALDH2 (103051894), ALDH16A1 (103055918), ALDH3A2 (103061734); aldehyde dehydrogenase family 9 member A1: ALDH9A1 (103056986); aldehyde dehydrogenase family 7 member A1: ALDH7A1 (103049565).
Acetate <=> Acetyl-CoA. ATP + Acetate + CoA <=> AMP + Diphosphate + Acetyl-CoA (R00235, EC 6.2.1.1). Catalysed by acetyl-CoA synthetase: ACSS2 (103048574), 103052928, ACSS1 (103056174).
Propanoyl-CoA + Acetyl-CoA <=> 2-Methylacetoacetyl-CoA. Propanoyl-CoA + Acetyl-CoA <=> CoA + 2-Methylacetoacetyl-CoA (R00927, EC 2.3.1.16). Catalysed by acetyl-CoA acyltransferase 2: ACAA2; acetyl-CoA acyltransferase: HADHB; acetyl-CoA acyltransferase 1: ACAA1.
cis-beta-D-Glucosyl-2-hydroxycinnamate <=> cis-2-Hydroxycinnamate. cis-beta-D-Glucosyl-2-hydroxycinnamate + H2O <=> cis-2-Hydroxycinnamate + D-Glucose (R04998, EC 3.2.1.21). Catalysed by beta-glucosidase: 103053807; beta-glucosidase: 103049026.
Acetaldehyde <=> Acetate. Acetaldehyde + NADP+ + H2O <=> Acetate + NADPH + H+ (R00711, EC 1.2.1.5). Catalysed by aldehyde dehydrogenase (NAD(P)+): 103048818, ALDH3B1 (103058133), 103059634, 103063313.
Very-long-chain acyl-CoA + Malonyl-CoA <=> Very-long-chain 3-oxoacyl-CoA. Very-long-chain acyl-CoA + Malonyl-CoA <=> Very-long-chain 3-oxoacyl-CoA + CO2 + CoA (R10825, EC 2.3.1.199). Catalysed by elongation of very long chain fatty acids protein 6: ELOVL6 (103061749); elongation of very long chain fatty acids protein 2: ELOVL2 (103059597); elongation of very long chain fatty acids protein 5: ELOVL5 (103059591); elongation of very long chain fatty acids protein 1: ELOVL1 (103057461); elongation of very long chain fatty acids protein 4: ELOVL4 (103053806); elongation of very long chain fatty acids protein 7: ELOVL7 (103054730).
Malonyl-CoA <=> Dodecanoyl-[acyl-carrier protein]. Malonyl-CoA + Acetyl-CoA <=> Dodecanoyl-[acyl-carrier protein] (R11671). Catalysed by [acyl-carrier-protein] S-malonyltransferase: MCAT.
4-Hydroxybenzoate + all-trans-Nonaprenyl diphosphate <=> 3-Nonaprenyl-4-hydroxybenzoate. all-trans-Nonaprenyl diphosphate + 4-Hydroxybenzoate <=> Diphosphate + 3-Nonaprenyl-4-hydroxybenzoate (R07273, EC 2.5.1.39). Catalysed by 4-hydroxybenzoate polyprenyltransferase: COQ2.
(9Z,12Z,15Z)-Octadecatrienoic acid <=> Stearidonic acid. (9Z,12Z,15Z)-Octadecatrienoic acid + Reduced acceptor + Oxygen <=> Stearidonic acid + Acceptor + 2 H2O (R07861, EC 1.14.19.-). Catalysed by acyl-CoA 6-desaturase (Delta-6 desaturase): FADS2 (103050551).
L-Aspartate <=> Oxaloacetate. L-Aspartate + 2-Oxoglutarate <=> Oxaloacetate + L-Glutamate (R00355, EC 2.6.1.1). Catalysed by aspartate aminotransferase, cytoplasmic: GOT1, GOT1L1; aspartate aminotransferase, mitochondrial: GOT2.
Pyruvate <=> Phosphoenolpyruvate. ATP + Pyruvate <=> ADP + Phosphoenolpyruvate (R00200, EC 2.7.1.40). Catalysed by pyruvate kinase: PKM (103052980); pyruvate kinase isozymes R/L: PKLR (103060723).
